OptFlux repository model iSS884: Metabolic pathways
Organism: an organism that the file does not name
18 reactions and 21 genes.

- 4a-Hydroxytetrahydrobiopterin_C9H15N5O4 <-> H2O_H2O + Dihydrobiopterin_C9H13N5O3 in the cytosol. 4a-hydroxytetrahydrobiopterin hydro-lyase, no gene assigned.
- H2O_H2O + 4-Nitrophenyl phosphate_C6H6NO6P -> Orthophosphate_H3PO4 + 4-Nitrophenol_C6H5NO3 in the cytosol. 4-Nitrophenyl phosphate phosphohydrolase, encoded by PICST_55335 or PICST_59523.
- H2O_H2O + Methylamine_CH5N + Oxygen_O2 -> Formaldehyde_CH2O + NH3_NH3 + H2O2_H2O2 in the cytosol. methylamine:oxygen oxidoreductase (deaminating) (copper-containing), encoded by PICST_55523 and PICST_83878.
- tRNA uridine <-> tRNA pseudouridine in the mitochondria. tRNA-uridine uracilmutase, encoded by PICST_63360.
- tRNA uridine <-> tRNA pseudouridine in the cytosol. tRNA-uridine uracilmutase, encoded by PICST_58964.
- ATP_C10H16N5O13P3 + [Isocitrate dehydrogenase (NADP+)]_C4H6N2O3R2 <-> ADP_C10H15N5O10P2 + [Isocitrate dehydrogenase (NADP+)] phosphate_C4H7N2O6PR2 in the cytosol. ATP:[isocitrate dehydrogenase (NADP+)] phosphotransferase, no gene assigned.
- Tetradecanoyl-CoA_C35H62N7O17P3S + Glycylpeptide <-> N-Tetradecanoylglycylpeptide + CoA_C21H36N7O16P3S in the cytosol. Tetradecanoyl-CoA:glycylpeptide N-tetradecanoyltransferase, encoded by PICST_80771.
- Dolichyl phosphate D-mannose + Protein serine_C4H6N2O3R2 <-> Dolichyl phosphate + G13027 in the cytosol. dolichyl-phosphate-mannose-protein mannosyltransferase, encoded by (((PICST_53466 or PICST_57202) or PICST_70572) or PICST_72313) or PICST_90238.
- Ubiquinone + Reduced electron-transferring flavoprotein <-> Ubiquinol + Electron-transferring flavoprotein in the mitochondria. Electron-transferring-flavoprotein:ubiquinone oxidoreductase, encoded by PICST_49344.
- Phosphatidylethanolamine_C7H12NO8PR2 + G00140 <-> G00141 + Diacylglycerol_C5H6O5R2 in the cytosol. Transferases, encoded by PICST_66043 or PICST_30785.
- S-Adenosyl-L-methionine_C15H22N6O5S + Peptide 2-(3-carboxy-3-aminopropyl)-L-histidine_C11H15N5O4R2 <-> S-Adenosyl-L-homocysteine_C14H20N6O5S + Peptide 2-[3-carboxy-3-(methylammonio)propyl]-L-histidine_C12H17N5O4R2 in the cytosol. S-Adenosyl-L-methionine:2-(3-carboxy-3-aminopropyl)-L-histidine methyltransferase, encoded by PICST_78373.
- S-Adenosyl-L-methionine_C15H22N6O5S + tRNA guanine <-> tRNA containing N2-methylguanine + S-Adenosyl-L-homocysteine_C14H20N6O5S in the cytosol. S-Adenosyl-L-methionine:tRNA guanine N2-methyltransferase, no gene assigned.
- tRNA + Dimethylallyl diphosphate_C5H12O7P2 -> tRNA containing 6-isopentenyladenosine + Diphosphate_P2H4O7 in the cytosol. delta2-isopentenyl-diphosphate:tRNA isopentenyltransferase, no gene assigned.
- NADPH_C21H30N7O17P3 + 2 trans,trans-Farnesyl diphosphate_C15H28O7P2 + H+_H <-> NADP+_C21H29N7O17P3 + 2 Diphosphate_P2H4O7 + Squalene_C30H50 in the cytosol. squalene synthase, encoded by PICST_83429.
- 2 Reduced ferredoxin + NADP+_C21H29N7O17P3 + H+_H <-> NADPH_C21H30N7O17P3 + 2 Oxidized ferredoxin in the cytosol. Ferredoxin:NADP+ oxidoreductase, encoded by PICST_52035.
- Palmitoylglycerone phosphate_C19H37O7P + NADPH_C21H30N7O17P3 + H+_H -> 1-Palmitoylglycerol 3-phosphate_C19H39O7P + NADP+_C21H29N7O17P3 in the cytosol. 1-Palmitoylglycerol-3-phosphate:NADP+ oxidoreductase, encoded by PICST_54648 or PICST_85576.
- NADPH_C21H30N7O17P3 + 2 Quinone_C6H4O2 + H+_H <-> NADP+_C21H29N7O17P3 + 2 Semiquinone in the cytosol. NADPH2:quinone oxidoreductase, no gene assigned.
- S-Adenosyl-L-methionine_C15H22N6O5S + tRNA guanine <-> tRNA containing N2-methylguanine + S-Adenosyl-L-homocysteine_C14H20N6O5S in the mitochondria. S-Adenosyl-L-methionine:tRNA guanine N2-methyltransferase, encoded by PICST_65944.